Organism: Saccharomyces cerevisiae
Category: Metabolic

Description
The biosynthesis of cardiolipin (CL) begins in the endoplasmic reticulum. Glycerone phosphate interacts with an NADPH resulting in the release of NADP and glycerol 3-phosphate. Glycerol 3-phosphate reacts with glycerol-3-phosphate O-acyltransferase resulting in the release of 1-acyl-sn-glycerol 3-phosphate (lysophosphatidic acid or LysoPA). The resulting compound reacts with an acyl-CoA via lysophosphatidate acyltransferase, resulting in the release of a phosphatidic acid (PA or 1,2-diacyl-sn-glycerol 3-phosphate). Phosphatidic acid is transported to the mitochondrial outer membrane. Once in, it gets transported into the mitochondrial inner membrane. The phosphatidic acid reacts with cytidine triphosphate through a phosphatidate cytidyltransferase resulting in the release of a CDP-diacylglycerol (CDP-DG). The resulting compound reacts with a glycerol 3-phosphate through a CDP-diacylglycerol-glycerol-3-phosphate 3-phosphatidyltransferase resulting in the release of cytidine monophosphate and phosphatidylglycerophosphate (PGP). PGP reacts with phosphatidylglycerophosphatase GEP4 resulting in the release of phosphatidylglycerol (PG). PG reacts with a CDP-DG through a cardiolipin synthase resulting in the release of CL and cytidine monophosphate. Cardiolipin remodelling begins with the removal of an acyl chain to form 1-monolysocardiolipin (1-MLCL) via the lipase Cld1p. This is followed by the enzyme Taz1p transferring an acyl chain from a phospholipid (e.g. phosphatidylcholine) to reform cardiolipin.

Steps
1. Hydrogen Ion + Glycerone phosphate + NADPH => NADP + Glycerol 3-phosphate
2. (2E)-Hexadecenoyl-CoA + Glycerol 3-phosphate => Coenzyme A + 1-palmitoylglycerol 3-phosphate; catalyst: Glycerol-3-phosphate O-acyltransferase (GPT2, SCT1)
3. Palmityl-CoA + 1-palmitoylglycerol 3-phosphate => Coenzyme A + PA(10:0/20:1(11Z)); catalyst: oleoyl-CoA: lysophosphatidate acyltransferase (LOA1, ALE1, TGL4, SLC1, TGL5)
4. Transport: PA(10:0/20:1(11Z)) [Mitochondrial Outer Membrane] => PA(10:0/20:1(11Z)) [Inner Membrane]; transporter: Ups1/Mdm35p heterodimer (UPS1, MDM35)
5. Transport: PA(10:0/20:1(11Z)) [Endoplasmic Reticulum] => PA(10:0/20:1(11Z)) [Mitochondrial Outer Membrane]; transporter: ERMES COMPLEX (MMM1, MDM12, MDM10, MDM34)
6. Cytidine triphosphate + PA(10:0/20:1(11Z)) + Hydrogen Ion => CDP-DG(10:0/20:1(11Z)) + Pyrophosphate; catalyst: Phosphatidate cytidylyltransferase (CDS1, TAM41); EC 2.7.7.41
7. CDP-DG(10:0/20:1(11Z)) + Glycerol 3-phosphate => Cytidine monophosphate + PGP(10:0/20:1(11Z)) + Hydrogen Ion; catalyst: CDP-diacylglycerol--glycerol-3-phosphate 3-phosphatidyltransferase (PGS1); EC 2.7.8.5
8. Water + PGP(10:0/20:1(11Z)) => PG(10:0/20:1(11Z)) + Phosphate; catalyst: Phosphatidylglycerophosphatase GEP4, mitochondrial (GEP4); EC 3.1.3.27
9. PG(10:0/20:1(11Z)) + CDP-DG(20:1(11Z)/20:1(11Z)) => Cytidine monophosphate + Hydrogen Ion + CL(10:0/20:1(11Z)/20:1(11Z)/20:1(11Z)); catalyst: Cardiolipin synthase (CMP-forming) (CRD1); EC 2.7.8.41
10. CL(10:0/20:1(11Z)/20:1(11Z)/20:1(11Z)) => CL(10:0/20:1(11Z)/20:1(11Z)/20:1(11Z)) (the change is not specified)
11. CL(10:0/20:1(11Z)/20:1(11Z)/20:1(11Z)) => 1-MLCL(0:0/16:0/16:0/16:0); catalyst: lipase Cldp1 (CENPK1137D_3078)
12. 1-MLCL(0:0/16:0/16:0/16:0) => 2-MLCL(16:0/16:0/16:0/0:0)
13. 2-MLCL(16:0/16:0/16:0/0:0) => 2-MLCL(16:0/16:0/16:0/0:0) (the change is not specified)
14. 2-MLCL(16:0/16:0/16:0/0:0) => CL(10:0/20:1(11Z)/20:1(11Z)/20:1(11Z)); catalyst: transacylase Taz1p (CENPK1137D_1833)

Proteins
Glycerol-3-phosphate O-acyltransferase 2 (GPT2, P36148); Glycerol-3-phosphate O-acyltransferase 1 (SCT1, P32784); acyl-CoA:lyso-phospholipid acyltransferase (ALE1, Q08548); Probable 1-acyl-sn-glycerol-3-phosphate acyltransferase (SLC1, P33333); Lipase 4 (TGL4, P36165); Lysophosphatidic acid:oleoyl-CoA acyltransferase 1 (LOA1, Q06508); Lipase 5 (TGL5, Q12043); CDP-diacylglycerol--glycerol-3-phosphate 3-phosphatidyltransferase (PGS1, P25578); Phosphatidate cytidylyltransferase, mitochondrial (TAM41, P53230); Phosphatidylglycerophosphatase GEP4, mitochondrial (GEP4, P38812); Protein UPS1, mitochondrial (UPS1, Q05776); Mitochondrial distribution and morphology protein 34 (MDM34, P53083); Phosphatidate cytidylyltransferase (CDS1, P38221); Mitochondrial distribution and morphology protein 35 (MDM35, O60200); Maintenance of mitochondrial morphology protein 1 (MMM1, P41800); Mitochondrial distribution and morphology protein 10 (MDM10, P18409); Mitochondrial distribution and morphology protein 12 (MDM12, Q92328); Cardiolipin synthase (CMP-forming) (CRD1, Q07560); lipase Cldp1 (CENPK1137D_3078, N1P9W4); transacylase Taz1p (CENPK1137D_1833, N1NWI7)

Metabolites
(2E)-Hexadecenoyl-CoA; 1-MLCL(0:0/16:0/16:0/16:0); 1-palmitoylglycerol 3-phosphate; 2-MLCL(16:0/16:0/16:0/0:0); CDP-DG(10:0/20:1(11Z)); CDP-DG(20:1(11Z)/20:1(11Z)); CL(10:0/20:1(11Z)/20:1(11Z)/20:1(11Z)); Coenzyme A; Cytidine monophosphate; Cytidine triphosphate; Glycerol 3-phosphate; Glycerone phosphate; Hydrogen Ion; NADP; NADPH; PA(10:0/20:1(11Z)); PG(10:0/20:1(11Z)); PGP(10:0/20:1(11Z)); Palmityl-CoA; Phosphate; Pyrophosphate; Water

Pathway: Cardiolipin Biosynthesis CL(10:0/20:1(11Z)/20:1(11Z)/20:1(11Z)) (SMP0005031, PW005829)